One subsystem of AGORA2 Enterococcus faecium HM1074, a genome-scale metabolic model of Enterococcus faecium HM1074, version 2.01: 9 reactions and 11 genes.

- cellobiose + H2O -> 2 D-glucose in the cytosol. 1,4-beta-D-Glucan glucohydrolase (EC 3.2.1.21), encoded by SIE_RS09865 or SIE_RS12135 or SIE_RS14775 or SIE_RS15490 or SIE_RS05500. MetaNetX MNXR6106.
- H2O + alpha-Methyl-D-glucoside <-> D-glucose + methanol in the cytosol. beta-glucosidase (methyl-alpha-D-glucoside) (EC 3.2.1.21), encoded by SIE_RS12135 or SIE_RS15490 or SIE_RS14775 or SIE_RS09865 or SIE_RS05500. MetaNetX MNXR94312.
- H2O + beta-Methylglucoside <-> D-glucose + methanol in the cytosol. beta-glucosidase (EC 3.2.1.21), encoded by SIE_RS05500 or SIE_RS09865 or SIE_RS12135 or SIE_RS15490 or SIE_RS14775. MetaNetX MNXR94313.
- Maltose + phosphate <-> beta D-Glucose 1-phosphate + D-glucose in the cytosol. Maltose phosphorylase (EC 2.4.1.8), encoded by (SIE_RS15135 or SIE_RS07585) and (SIE_RS07585 or SIE_RS15135). MetaNetX MNXR93724.
- phosphate + Trehalose <-> beta D-Glucose 1-phosphate + D-glucose in the cytosol. alpha,alpha-Trehalose:orthophosphate beta-D-glucosyltransferase (EC 2.4.1.64), encoded by (SIE_RS07585 or SIE_RS15135) and (SIE_RS15135 or SIE_RS07585). MetaNetX MNXR93767.
- H2O + Maltose -> 2 D-glucose in the cytosol. Alpha-Glucosidase (EC 3.2.1.20), encoded by SIE_RS10535. KEGG R00028; MetaNetX MNXR101350.
- H2O + Maltose 6-phosphate -> D-Glucose 6-phosphate + D-glucose in the cytosol. maltose-6-phosphate hydrolase (EC 3.2.1.122), encoded by SIE_RS18260. MetaNetX MNXR93691.
- Acetyl-CoA + Maltose <-> Acetyl-maltose + CoA in the cytosol. maltose O-acetyltransferase (EC 2.3.1.79), encoded by SIE_RS04575. MetaNetX MNXR3392.
- H2O + alpha,alpha-Trehalose 6-phosphate -> D-Glucose 6-phosphate + D-glucose in the cytosol. trehalose-6-phosphate hydrolase (EC 3.2.1.93), encoded by SIE_RS14940. MetaNetX MNXR93690.

Genes: SIE_RS09865, SIE_RS12135, SIE_RS14775, SIE_RS15490, SIE_RS05500, SIE_RS10535, SIE_RS18260, SIE_RS04575, SIE_RS15135, SIE_RS07585, SIE_RS14940

Subsystem: Starch and sucrose metabolism